Terpenoid backbone biosynthesis in Homo sapiens
Subsystem of blankName (saracardoso/Metabolic_Models), a genome-scale metabolic model of Homo sapiens. It holds 10 reactions and 8 genes.

reaction | equation | compartment | EC | gene rule | PMID
MAR01573 | acetoacetyl-CoA + acetyl-CoA + H2O -> CoA + H+ + HMG-CoA | mitochondria | 2.3.3.10 | HMGCS2 | 11479731, 11087424, 11108725, 1358203, 7893153
MAR06901 | farnesyl-PP + 7 isopentenyl-pPP -> all-trans-decaprenyl-diphosphate + 7 PPi | cytosol | 2.5.1.91 | PDSS1 or PDSS2 | -
MAR06903 | 4-hydroxybenzoate + all-trans-decaprenyl-diphosphate -> 3-decaprenyl-4-hydroxybenzoate + PPi | mitochondria | 2.5.1.39 | COQ2 | -
MAR06904 | 3-decaprenyl-4-hydroxybenzoate + H+ + NADPH + O2 -> 3,4-dihydroxy-5-all-trans-decaprenylbenzoate + H2O + NADP+ | mitochondria | 1.14.13.- | COQ6 | -
MAR06905 | 3,4-dihydroxy-5-all-trans-decaprenylbenzoate + SAM -> 3-methoxy-4-hydroxy-5-all-trans-decaprenylbenzoate + H+ + SAH | mitochondria | 2.1.1.114 | COQ3 | -
MAR06906 | 3-methoxy-4-hydroxy-5-all-trans-decaprenylbenzoate + H+ -> 2-methoxy-6-(all-trans-decaprenyl)phenol + CO2 | mitochondria | 4.1.1.- | - | -
MAR06907 | 2-methoxy-6-(all-trans-decaprenyl)phenol + H+ + NADPH + O2 -> 2-methoxy-6-all trans-decaprenyl-2-methoxy-1,4-benzoquinol + H2O + NADP+ | mitochondria | 1.14.13.- | COQ6 | -
MAR06908 | 2-methoxy-6-all trans-decaprenyl-2-methoxy-1,4-benzoquinol + SAM -> 6-methoxy-3-methyl-2-all-trans-decaprenyl-1,4-benzoquinol + H+ + SAH | mitochondria | 2.1.1.201 | COQ5 | -
MAR06909 | 6-methoxy-3-methyl-2-all-trans-decaprenyl-1,4-benzoquinol + H+ + NADPH + O2 -> 3-demethylubiquinol-10 + H2O + NADP+ | mitochondria | 1.14.-.- | COQ7 | -
MAR06910 | 3-demethylubiquinol-10 + SAM -> H+ + SAH + ubiquinol | mitochondria | 2.1.1.64 | COQ3 | -